Path2Models BMID000000141056: Galactose metabolism
Organism: Xylella fastidiosa (strain Temecula1 / ATCC 700964)
13 reactions and 11 genes.
The model assigns no subsystems; reactions are grouped by the KEGG pathway of their KEGG reaction, so a group may be only a fragment of its pathway. Arrows are two-way because the pipeline did not curate directions.

1. alpha-D-Glucose 1-phosphate 1,6-phosphomutase (MNXR34277_i), EC 5.4.2.10, 5.4.2.2, 5.4.2.5, 5.4.2.6, 5.4.2.8
   alpha-D-glucose 6-phosphate(2-) <=> alpha-D-glucose 1-phosphate(2-)  (intracellular)
   Genes: PD0120 or PD0213 or MetaCyc_GIX4_213_MONOMER

2. UTP:alpha-D-glucose-1-phosphate uridylyltransferase (MNXR37123_i), EC 2.7.7.9
   H(+) + diphosphate(3-) + UDP-D-glucose(2-) <=> H(+) + UTP (3-) + alpha-D-glucose 1-phosphate(2-)  (intracellular)
   Genes: PD1450 or MetaCyc_GIX4_1450_MONOMER

3. UDP-glucose:alpha-D-galactose-1-phosphate uridylyltransferase (MNXR56013_i), EC 2.7.7.12
   alpha-D-galactose 1-phosphate(2-) + UDP-D-glucose(2-) <=> alpha-D-glucose 1-phosphate(2-) + UDP-alpha-D-galactose  (intracellular)

4. UDP-D-galactopyranose furanomutase (MNXR55999_i), EC 5.4.99.9
   UDP-alpha-D-galactose <=> UDP-alpha-D-galactofuranose  (intracellular)

5. UDP-glucose 4-epimerase (MNXR55998_i), EC 5.1.3.2
   UDP-D-glucose(2-) <=> UDP-alpha-D-galactose  (intracellular)
   Genes: MetaCyc_GIX4_1314_MONOMER

6. UTP:D-Tagatose 6-phosphate 1-phosphotransferase (MNXR59464_i), EC 2.7.1.11
   2 H(+) + D-tagatose 1,6-bisphosphate + UDP <=> UTP (3-) + D-tagatofuranose 6-phosphate(2-)  (intracellular)
   Genes: PD0221

7. ATP:D-tagatose-6-phosphate 1-phosphotransferase (MNXR4173_i), EC 2.7.1.11, 2.7.1.144, 2.7.1.145, 2.7.1.56
   H(+) + D-tagatose 1,6-bisphosphate + ADP <=> ATP + D-tagatofuranose 6-phosphate(2-)  (intracellular)
   Genes: PD0221

8. CTP:D-Tagatose 6-phosphate 1-phosphotransferase (MNXR59463_i), EC 2.7.1.11
   2 H(+) + D-tagatose 1,6-bisphosphate + CDP <=> CTP(3-) + D-tagatofuranose 6-phosphate(2-)  (intracellular)
   Genes: PD0221

9. ITP:D-Tagatose 6-phosphate 1-phosphotransferase (MNXR59465_i), EC 2.7.1.11
   2 H(+) + D-tagatose 1,6-bisphosphate + IDP <=> ITP(3-) + D-tagatofuranose 6-phosphate(2-)  (intracellular)
   Genes: PD0221

10. ATP:alpha-D-glucose 6-phosphotransferase (MNXR14890_i), EC 2.7.1.1, 2.7.1.2
   H(+) + alpha-D-glucose 6-phosphate(2-) + ADP <=> ATP + alpha-D-glucose  (intracellular)
   Genes: PD0345 or PD0680

11. alpha-D-Glucose 6-phosphate phosphohydrolase (MNXR14892_i), EC 3.1.3.9
   H2O + alpha-D-glucose 6-phosphate(2-) <=> phosphate + alpha-D-glucose  (intracellular)
   Genes: PD0345 or PD0680

12. N-acetyl-D-galactosamine 6-phosphate amidohydrolase (MNXR59797_i), EC 3.5.1.25
   H2O + N-acetyl-D-galactosamine 6-phosphate <=> acetate + D-galactosamine 6-phosphate  (intracellular)
   Genes: MetaCyc_GIX4_684_MONOMER

13. Galactan galactohydrolase (MNXR59222_i), EC 3.2.1.23
   H2O + galactan <=> galactan + D-galactopyranose  (intracellular)
   Genes: PD1833

Genes: PD0120, PD0213, MetaCyc_GIX4_213_MONOMER, PD0345, PD0680, PD1450, MetaCyc_GIX4_1450_MONOMER, PD0221, PD1833, MetaCyc_GIX4_684_MONOMER, MetaCyc_GIX4_1314_MONOMER